A KEGG organism pathway
Organism: Rhodococcus sp. 11-3 (Prokaryotes > Bacteria > Actinomycetota > Rhodococcus)
Derived from the reference map by orthology, which does not show that the pathway is active here.
Only part of this genome's gene assignments is listed here.

Reaction sequence 1
(1) beta-D-Glucose 6-phosphate => D-Glucono-1,5-lactone 6-phosphate. beta-D-Glucose 6-phosphate + NADP+ <=> D-Glucono-1,5-lactone 6-phosphate + NADPH + H+ (R02736, EC 1.1.1.363, 1.1.1.49). Catalysed by glucose-6-phosphate 1-dehydrogenase: zwf (KZJ41_14325), zwf (KZJ41_26875). Alternatively: beta-D-Glucose 6-phosphate + NAD+ <=> D-Glucono-1,5-lactone 6-phosphate + NADH + H+ (R10907, EC 1.1.1.363). Catalysed by glucose-6-phosphate 1-dehydrogenase: zwf.
(2) D-Glucono-1,5-lactone 6-phosphate => 6-Phospho-D-gluconate. D-Glucono-1,5-lactone 6-phosphate + H2O <=> 6-Phospho-D-gluconate (R02035, EC 3.1.1.31). Catalysed by 6-phosphogluconolactonase: pgl (KZJ41_14315).
(3) 6-Phospho-D-gluconate => D-Ribulose 5-phosphate. 6-Phospho-D-gluconate + NADP+ <=> D-Ribulose 5-phosphate + CO2 + NADPH + H+ (R01528, EC 1.1.1.44). Catalysed by 6-phosphogluconate dehydrogenase: gndA (KZJ41_15085). Alternatively: 6-Phospho-D-gluconate + NAD+ <=> D-Ribulose 5-phosphate + CO2 + NADH + H+ (R10221, EC 1.1.1.343). Catalysed by 6-phosphogluconate dehydrogenase: gndA.
(4) D-Ribulose 5-phosphate <=> D-Xylulose 5-phosphate (R01529, EC 5.1.3.1). Catalysed by ribulose-phosphate 3-epimerase: rpe (KZJ41_07125), rpe (KZJ41_14215).
(5) From the product of step 3: D-Ribulose 5-phosphate <=> D-Ribose 5-phosphate. D-Ribose 5-phosphate <=> D-Ribulose 5-phosphate (R01056, EC 5.3.1.6). Catalysed by ribose 5-phosphate isomerase B: KZJ41_11975.
(6) D-Ribose 5-phosphate + D-Xylulose 5-phosphate <=> Sedoheptulose 7-phosphate + D-Glyceraldehyde 3-phosphate. Sedoheptulose 7-phosphate + D-Glyceraldehyde 3-phosphate <=> D-Ribose 5-phosphate + D-Xylulose 5-phosphate (R01641, EC 2.2.1.1). Catalysed by transketolase: tkt (KZJ41_14335).
(7) Sedoheptulose 7-phosphate + D-Glyceraldehyde 3-phosphate <=> D-Erythrose 4-phosphate + D-Fructose 6-phosphate (R08575, EC 2.2.1.2). Catalysed by transaldolase: tal (KZJ41_14330).
(8) D-Erythrose 4-phosphate + D-Xylulose 5-phosphate <=> D-Fructose 6-phosphate + D-Glyceraldehyde 3-phosphate. D-Fructose 6-phosphate + D-Glyceraldehyde 3-phosphate <=> D-Erythrose 4-phosphate + D-Xylulose 5-phosphate (R01067, EC 2.2.1.1). Catalysed by transketolase: tkt.
(9) D-Fructose 6-phosphate <=> alpha-D-Glucose 6-phosphate. alpha-D-Glucose 6-phosphate <=> D-Fructose 6-phosphate (R13199, EC 5.3.1.9). Catalysed by glucose-6-phosphate isomerase: pgi (KZJ41_07300), pgi (KZJ41_26030).
(10) alpha-D-Glucose 6-phosphate <=> beta-D-Glucose 6-phosphate (R02739, EC 5.3.1.9). Catalysed by glucose-6-phosphate isomerase: pgi.

Reaction sequence 2 (genes listed for only part of it)
(1) alpha-D-Glucose => alpha-D-Glucose 6-phosphate. ATP + alpha-D-Glucose <=> ADP + alpha-D-Glucose 6-phosphate (R01786, EC 2.7.1.2). Catalysed by glucokinase: KZJ41_16585, KZJ41_23965, KZJ41_26900. Alternatively: Polyphosphate + alpha-D-Glucose <=> Polyphosphate + alpha-D-Glucose 6-phosphate (R02189, EC 2.7.1.63). Catalysed by polyphosphate glucokinase: KZJ41_13330.
(2) alpha-D-Glucose 6-phosphate <=> D-Fructose 6-phosphate. Reaction R13199 (pgi), as in step 9 of reaction sequence 1.
(3) D-Fructose 6-phosphate => D-Fructose 1,6-bisphosphate. ATP + D-Fructose 6-phosphate <=> ADP + D-Fructose 1,6-bisphosphate (R00756, EC 2.7.1.11). Catalysed by ATP-dependent phosphofructokinase / diphosphate-dependent phosphofructokinase: KZJ41_17495.
(4) D-Fructose 1,6-bisphosphate <=> Glycerone phosphate + D-Glyceraldehyde 3-phosphate (R01068, EC 4.1.2.13). Catalysed by fructose-bisphosphate aldolase, class II: fbaA (KZJ41_21630).
(5) Glycerone phosphate <=> D-Glyceraldehyde 3-phosphate. D-Glyceraldehyde 3-phosphate <=> Glycerone phosphate (R01015, EC 5.3.1.1). Catalysed by triosephosphate isomerase (TIM): tpiA (KZJ41_14275).
(6) D-Glyceraldehyde 3-phosphate <=> 3-Phospho-D-glyceroyl phosphate. D-Glyceraldehyde 3-phosphate + Orthophosphate + NAD+ <=> 3-Phospho-D-glyceroyl phosphate + NADH + H+ (R01061, EC 1.2.1.12). Catalysed by glyceraldehyde 3-phosphate dehydrogenase (phosphorylating): gap (KZJ41_14265).
(7) 3-Phospho-D-glyceroyl phosphate <=> 3-Phospho-D-glycerate. Reaction R01512.
(8) 3-Phospho-D-glycerate <=> 2-Phospho-D-glycerate. 2-Phospho-D-glycerate <=> 3-Phospho-D-glycerate (R01518, EC 5.4.2.11). Catalysed by 2,3-bisphosphoglycerate-dependent phosphoglycerate mutase: KZJ41_20495.
(9) 2-Phospho-D-glycerate <=> Phosphoenolpyruvate. 2-Phospho-D-glycerate <=> Phosphoenolpyruvate + H2O (R00658, EC 4.2.1.11). Catalysed by enolase 1/2/3: eno (KZJ41_08140).
(10) Phosphoenolpyruvate => Pyruvate. Reaction R00200.

Reaction sequence 3
(1) 2-Oxoglutarate + Enzyme N6-(lipoyl)lysine => [Dihydrolipoyllysine-residue succinyltransferase] S-succinyldihydrolipoyllysine. 2-Oxoglutarate + Thiamin diphosphate <=> 3-Carboxy-1-hydroxypropyl-ThPP + CO2 (R00621, EC 1.2.4.2). Catalysed by multifunctional 2-oxoglutarate metabolism enzyme: KZJ41_09720. Then: 3-Carboxy-1-hydroxypropyl-ThPP + Enzyme N6-(lipoyl)lysine <=> [Dihydrolipoyllysine-residue succinyltransferase] S-succinyldihydrolipoyllysine + Thiamin diphosphate (R03316, EC 1.2.4.2). Catalysed by multifunctional 2-oxoglutarate metabolism enzyme: KZJ41_09720. Alternatively: 2-Oxoglutarate + Enzyme N6-(lipoyl)lysine <=> [Dihydrolipoyllysine-residue succinyltransferase] S-succinyldihydrolipoyllysine + CO2 (R01700, EC 1.2.4.2). Catalysed by multifunctional 2-oxoglutarate metabolism enzyme: KZJ41_09720.
(2) [Dihydrolipoyllysine-residue succinyltransferase] S-succinyldihydrolipoyllysine => Succinyl-CoA + Enzyme N6-(dihydrolipoyl)lysine. Succinyl-CoA + Enzyme N6-(dihydrolipoyl)lysine <=> CoA + [Dihydrolipoyllysine-residue succinyltransferase] S-succinyldihydrolipoyllysine (R02570, EC 2.3.1.61). Catalysed by multifunctional 2-oxoglutarate metabolism enzyme: KZJ41_09720.
(3) Enzyme N6-(dihydrolipoyl)lysine => Enzyme N6-(lipoyl)lysine. Enzyme N6-(dihydrolipoyl)lysine + NAD+ <=> Enzyme N6-(lipoyl)lysine + NADH + H+ (R07618, EC 1.8.1.4). Catalysed by dihydrolipoyl dehydrogenase: lpdA (KZJ41_20970), lpdA (KZJ41_23630).
(4) Succinyl-CoA <=> Succinate. ATP + Succinate + CoA <=> ADP + Orthophosphate + Succinyl-CoA (R00405, EC 6.2.1.5). Catalysed by succinyl-CoA synthetase alpha subunit: sucD (KZJ41_07335); succinyl-CoA synthetase beta subunit: sucC (KZJ41_07330).
(5) Succinate <=> Fumarate. Quinone + Succinate <=> Hydroquinone + Fumarate (R02164, EC 1.3.5.1). Catalysed by succinate dehydrogenase flavoprotein subunit: KZJ41_16125, sdhA (KZJ41_18760); succinate dehydrogenase iron-sulfur subunit: KZJ41_16120; succinate dehydrogenase cytochrome b subunit: sdhC (KZJ41_18750).
(6) Fumarate <=> (S)-Malate. (S)-Malate <=> Fumarate + H2O (R01082, EC 4.2.1.2). Catalysed by fumarate hydratase, class I: KZJ41_08765.
(7) (S)-Malate => Oxaloacetate. (S)-Malate + Quinone <=> Oxaloacetate + Hydroquinone (R00361, EC 1.1.5.4). Catalysed by malate dehydrogenase (quinone): mqo (KZJ41_12720).

Reaction sequence 4
(1) beta-D-Glucose 6-phosphate => D-Glucono-1,5-lactone 6-phosphate. Reaction R02736 (zwf), as in step 1 of reaction sequence 1.
(2) D-Glucono-1,5-lactone 6-phosphate => 6-Phospho-D-gluconate. Reaction R02035 (pgl), as in step 2 of reaction sequence 1.
(3) 6-Phospho-D-gluconate => 2-Dehydro-3-deoxy-6-phospho-D-gluconate. 6-Phospho-D-gluconate <=> 2-Dehydro-3-deoxy-6-phospho-D-gluconate + H2O (R02036, EC 4.2.1.12). Catalysed by phosphogluconate dehydratase: edd (KZJ41_26880).
(4) 2-Dehydro-3-deoxy-6-phospho-D-gluconate <=> D-Glyceraldehyde 3-phosphate + Pyruvate (R05605, EC 4.1.2.14). Catalysed by 2-dehydro-3-deoxyphosphogluconate aldolase / (4S)-4-hydroxy-2-oxoglutarate aldolase: eda (KZJ41_26885).

Reaction sequence 5
(1) Glycine + Lipoylprotein <=> [Protein]-S8-aminomethyldihydrolipoyllysine + CO2 (R03425, EC 1.4.4.2). Catalysed by glycine cleavage system P protein (glycine dehydrogenase): gcvP (KZJ41_15145).
(2) [Protein]-S8-aminomethyldihydrolipoyllysine + Tetrahydrofolate <=> Dihydrolipoylprotein + 5,10-Methylenetetrahydrofolate + Ammonia (R04125, EC 2.1.2.10). Catalysed by glycine cleavage system T protein (aminomethyltransferase): gcvT (KZJ41_16720).
(3) Dihydrolipoylprotein => Lipoylprotein. Dihydrolipoylprotein + NAD+ <=> Lipoylprotein + NADH + H+ (R03815, EC 1.8.1.4). Catalysed by dihydrolipoyl dehydrogenase: lpdA.
(4) From the substrate of step 2: Glycine + Tetrahydrofolate => Ammonia + 5,10-Methylenetetrahydrofolate. Glycine + Tetrahydrofolate + NAD+ <=> 5,10-Methylenetetrahydrofolate + Ammonia + CO2 + NADH + H+ (R01221, EC 1.4.1.27). Catalysed by glycine cleavage system P protein (glycine dehydrogenase): gcvP; dihydrolipoyl dehydrogenase: lpdA; glycine cleavage system T protein (aminomethyltransferase): gcvT; glycine cleavage system H protein: gcvH (KZJ41_15170).

Reaction sequence 6
(1) 3-Phospho-D-glycerate => 3-Phosphonooxypyruvate. 3-Phospho-D-glycerate + NAD+ <=> 3-Phosphonooxypyruvate + NADH + H+ (R01513, EC 1.1.1.95). Catalysed by D-3-phosphoglycerate dehydrogenase / 2-oxoglutarate reductase: serA (KZJ41_17435).
(2) 3-Phosphonooxypyruvate => O-Phospho-L-serine. O-Phospho-L-serine + 2-Oxoglutarate <=> 3-Phosphonooxypyruvate + L-Glutamate (R04173, EC 2.6.1.52). Catalysed by phosphoserine aminotransferase: serC (KZJ41_06720).
(3) O-Phospho-L-serine => L-Serine. O-Phospho-L-serine + H2O <=> L-Serine + Orthophosphate (R00582, EC 3.1.3.3). Catalysed by phosphoserine phosphatase: serB (KZJ41_17655).

Reaction sequence 7 (genes listed for only part of it)
(1) Pyruvate + Thiamin diphosphate => 2-(alpha-Hydroxyethyl)thiamine diphosphate. Pyruvate + Thiamin diphosphate <=> 2-(alpha-Hydroxyethyl)thiamine diphosphate + CO2 (R00014, EC 1.2.4.1). Catalysed by pyruvate dehydrogenase E1 component subunit alpha: pdhA (KZJ41_15830).
(2) 2-(alpha-Hydroxyethyl)thiamine diphosphate + Enzyme N6-(lipoyl)lysine <=> [Dihydrolipoyllysine-residue acetyltransferase] S-acetyldihydrolipoyllysine + Thiamin diphosphate (R03270, EC 1.2.4.1). Catalysed by pyruvate dehydrogenase E1 component subunit alpha: pdhA.
(3) [Dihydrolipoyllysine-residue acetyltransferase] S-acetyldihydrolipoyllysine => Acetyl-CoA + Enzyme N6-(dihydrolipoyl)lysine. Reaction R02569.
Alternative to steps 1-3: Pyruvate => Acetyl-CoA. Pyruvate + CoA + NAD+ <=> Acetyl-CoA + CO2 + NADH + H+ (R00209, EC 1.2.1.104). Catalysed by pyruvate dehydrogenase E1 component subunit alpha: pdhA; dihydrolipoyl dehydrogenase: lpdA. Alternatively: 2 Reduced ferredoxin + Acetyl-CoA + CO2 + 2 H+ <=> 2 Oxidized ferredoxin + Pyruvate + CoA (R01196, EC 1.2.7.1). Catalysed by pyruvate-ferredoxin/flavodoxin oxidoreductase: nifJ (KZJ41_24995). Alternatively: Pyruvate + CoA + Oxidized flavodoxin <=> Acetyl-CoA + CO2 + Reduced flavodoxin (R10866, EC 1.2.8.1). Catalysed by pyruvate-ferredoxin/flavodoxin oxidoreductase: nifJ.
(4) Enzyme N6-(dihydrolipoyl)lysine => Enzyme N6-(lipoyl)lysine. Reaction R07618 (lpdA), as in step 3 of reaction sequence 3.

Reaction sequence 8 (genes listed for only part of it)
(1) Oxaloacetate + Acetyl-CoA <=> Citrate. Reaction R00351.
(2) Citrate => Isocitrate. Citrate <=> cis-Aconitate + H2O (R01325, EC 4.2.1.3). Catalysed by aconitate hydratase A / 2-methylisocitrate dehydratase: acnA (KZJ41_14445). Then: Isocitrate <=> cis-Aconitate + H2O (R01900, EC 4.2.1.3). Catalysed by aconitate hydratase A / 2-methylisocitrate dehydratase: acnA. Alternatively: Citrate <=> Isocitrate (R01324, EC 4.2.1.3). Catalysed by aconitate hydratase A / 2-methylisocitrate dehydratase: acnA.
(3) Isocitrate => 2-Oxoglutarate. Isocitrate + NADP+ <=> Oxalosuccinate + NADPH + H+ (R01899, EC 1.1.1.42). Catalysed by isocitrate dehydrogenase: KZJ41_18800. Then: Oxalosuccinate <=> 2-Oxoglutarate + CO2 (R00268, EC 1.1.1.42). Catalysed by isocitrate dehydrogenase: KZJ41_18800. Alternatively: Isocitrate + NADP+ <=> 2-Oxoglutarate + CO2 + NADPH + H+ (R00267, EC 1.1.1.42). Catalysed by isocitrate dehydrogenase: KZJ41_18800.

Reaction sequence 9 (genes listed for only part of it)
(1) CO2 + D-Ribulose 1,5-bisphosphate => 3-Phospho-D-glycerate. Reaction R00024.
(2) 3-Phospho-D-glycerate <=> 3-Phospho-D-glyceroyl phosphate. Reaction R01512.
(3) 3-Phospho-D-glyceroyl phosphate <=> D-Glyceraldehyde 3-phosphate. Reaction R01061 (gap), as in step 6 of reaction sequence 2.
(4) D-Glyceraldehyde 3-phosphate <=> Glycerone phosphate. Reaction R01015 (tpiA), as in step 5 of reaction sequence 2.
(5) D-Glyceraldehyde 3-phosphate + Glycerone phosphate <=> D-Fructose 1,6-bisphosphate. Reaction R01068 (fbaA), as in step 4 of reaction sequence 2.
(6) D-Fructose 1,6-bisphosphate => D-Fructose 6-phosphate. D-Fructose 1,6-bisphosphate + H2O <=> D-Fructose 6-phosphate + Orthophosphate (R00762, EC 3.1.3.11). Catalysed by fructose-1,6-bisphosphatase II: glpX (KZJ41_08385).
(7) D-Fructose 6-phosphate + D-Glyceraldehyde 3-phosphate <=> D-Erythrose 4-phosphate + D-Xylulose 5-phosphate. Reaction R01067 (tkt), as in step 8 of reaction sequence 1.
(8) D-Erythrose 4-phosphate + Glycerone phosphate => Sedoheptulose 1,7-bisphosphate. Sedoheptulose 1,7-bisphosphate <=> Glycerone phosphate + D-Erythrose 4-phosphate (R01829, EC 4.1.2.13). Catalysed by fructose-bisphosphate aldolase, class II: fbaA.
(9) From the product of step 7: D-Erythrose 4-phosphate + D-Fructose 6-phosphate <=> Sedoheptulose 7-phosphate + D-Glyceraldehyde 3-phosphate. Reaction R08575 (tal), as in step 7 of reaction sequence 1.
(10) From the product of step 8: Sedoheptulose 1,7-bisphosphate => Sedoheptulose 7-phosphate. Reaction R01845.
(11) Sedoheptulose 7-phosphate + D-Glyceraldehyde 3-phosphate <=> D-Ribose 5-phosphate + D-Xylulose 5-phosphate. Reaction R01641 (tkt), as in step 6 of reaction sequence 1.
(12) D-Ribose 5-phosphate <=> D-Ribulose 5-phosphate. Reaction R01056 (KZJ41_11975), as in step 5 of reaction sequence 1.
(13) From the product of step 11: D-Xylulose 5-phosphate <=> D-Ribulose 5-phosphate. Reaction R01529 (rpe), as in step 4 of reaction sequence 1.
(14) D-Ribulose 5-phosphate => D-Ribulose 1,5-bisphosphate. Reaction R01523.

Reaction sequence 10 (genes listed for only part of it)
(1) Acetyl-CoA <=> Pyruvate. Reaction R01196 (nifJ), as in the alternative to steps 1-3 of reaction sequence 7. Alternatively: Reaction R10866 (nifJ), as in the alternative to steps 1-3 of reaction sequence 7.
(2) Pyruvate => Phosphoenolpyruvate. ATP + Pyruvate + H2O <=> AMP + Phosphoenolpyruvate + Orthophosphate (R00199, EC 2.7.9.2). Catalysed by pyruvate, water dikinase: ppsA (KZJ41_14210).
(3) Phosphoenolpyruvate => Oxaloacetate. Orthophosphate + Oxaloacetate <=> H2O + Phosphoenolpyruvate + CO2 (R00345, EC 4.1.1.31). Catalysed by phosphoenolpyruvate carboxylase: ppc (KZJ41_14285).
(4) Oxaloacetate <=> (S)-Malate. Reaction R00342.
(5) (S)-Malate <=> Fumarate. Reaction R01082 (KZJ41_08765), as in step 6 of reaction sequence 3.
(6) Fumarate <=> Succinate. Reaction R02164 (KZJ41_16125, sdhA, KZJ41_16120, sdhC), as in step 5 of reaction sequence 3.
(7) Succinate <=> Succinyl-CoA. Reaction R00405 (sucD, sucC), as in step 4 of reaction sequence 3.
(8) Succinyl-CoA <=> 2-Oxoglutarate. Reaction R01197.
(9) 2-Oxoglutarate <=> Isocitrate. Reaction R00267 (KZJ41_18800), as in step 3 of reaction sequence 8.
(10) Isocitrate => cis-Aconitate. Reaction R01900 (acnA), as in step 2 of reaction sequence 8.
(11) cis-Aconitate => Citrate. Reaction R01325 (acnA), as in step 2 of reaction sequence 8.
(12) Citrate => (3S)-Citryl-CoA. Reaction R01322.
(13) (3S)-Citryl-CoA => Oxaloacetate + Acetyl-CoA. Reaction R00354.

Further reactions
Acetyl-CoA => Malonyl-CoA. ATP + Acetyl-CoA + HCO3- <=> ADP + Orthophosphate + Malonyl-CoA (R00742, EC 6.4.1.2). Catalysed by acetyl-CoA/propionyl-CoA/long-chain acyl-CoA carboxylase, biotin carboxylase, biotin carboxyl carrier protein: KZJ41_18475.
3-Hydroxypropionyl-CoA => Propenoyl-CoA. 3-Hydroxypropionyl-CoA <=> Propenoyl-CoA + H2O (R03045, EC 4.2.1.17). Catalysed by 3-hydroxyacyl-CoA dehydrogenase / enoyl-CoA hydratase / 3-hydroxybutyryl-CoA epimerase: KZJ41_02460.
Propanoyl-CoA => (S)-Methylmalonyl-CoA. ATP + Propanoyl-CoA + HCO3- <=> ADP + Orthophosphate + (S)-Methylmalonyl-CoA (R01859, EC 6.4.1.3). Catalysed by acetyl-CoA/propionyl-CoA/long-chain acyl-CoA carboxylase, biotin carboxylase, biotin carboxyl carrier protein: KZJ41_18475.
(R)-Methylmalonyl-CoA <=> Succinyl-CoA (R00833, EC 5.4.99.2). Catalysed by methylmalonyl-CoA mutase: mutA (KZJ41_14525), scpA (KZJ41_14530).
Crotonoyl-CoA <=> (S)-3-Hydroxybutanoyl-CoA. (S)-3-Hydroxybutanoyl-CoA <=> Crotonoyl-CoA + H2O (R03026, EC 4.2.1.17). Catalysed by 3-hydroxyacyl-CoA dehydrogenase / enoyl-CoA hydratase / 3-hydroxybutyryl-CoA epimerase: KZJ41_02460.
(S)-3-Hydroxybutanoyl-CoA <=> Acetoacetyl-CoA. (S)-3-Hydroxybutanoyl-CoA + NAD+ <=> Acetoacetyl-CoA + NADH + H+ (R01975, EC 1.1.1.35). Catalysed by 3-hydroxyacyl-CoA dehydrogenase / enoyl-CoA hydratase / 3-hydroxybutyryl-CoA epimerase: KZJ41_02460.
Acetoacetyl-CoA <=> Acetyl-CoA. 2 Acetyl-CoA <=> CoA + Acetoacetyl-CoA (R00238, EC 2.3.1.9). Catalysed by acetyl-CoA C-acetyltransferase: KZJ41_02455.
Hydrogen peroxide => Oxygen. 2 Hydrogen peroxide <=> Oxygen + 2 H2O (R00009, EC 1.11.1.6). Catalysed by catalase: KZJ41_03110, KZJ41_21490.
Acetyl phosphate <=> Acetyl-CoA. Acetyl-CoA + Orthophosphate <=> CoA + Acetyl phosphate (R00230, EC 2.3.1.8). Catalysed by phosphate acetyltransferase: pta (KZJ41_21285).
Acetate => Acetyl-CoA. ATP + Acetate + CoA <=> AMP + Diphosphate + Acetyl-CoA (R00235, EC 6.2.1.1). Catalysed by acetyl-CoA synthetase: acs (KZJ41_03265), KZJ41_22720.
5,10-Methylenetetrahydrofolate => 5-Methyltetrahydrofolate. 5-Methyltetrahydrofolate + NAD+ <=> 5,10-Methylenetetrahydrofolate + NADH + H+ (R07168, EC 1.5.1.54). Catalysed by methylenetetrahydrofolate reductase (NADH): metF (KZJ41_16535).
L-Serine => O-Acetyl-L-serine. L-Serine + Acetyl-CoA <=> O-Acetyl-L-serine + CoA (R00586, EC 2.3.1.30). Catalysed by serine O-acetyltransferase: KZJ41_08035.
(Z)-But-2-ene-1,2,3-tricarboxylate <=> (2S,3R)-3-Hydroxybutane-1,2,3-tricarboxylate. (2S,3R)-3-Hydroxybutane-1,2,3-tricarboxylate <=> (Z)-But-2-ene-1,2,3-tricarboxylate + H2O (R04425, EC 4.2.1.99). Catalysed by aconitate hydratase A / 2-methylisocitrate dehydratase: acnA.
Isocitrate => Glyoxylate. Isocitrate <=> Succinate + Glyoxylate (R00479, EC 4.1.3.1). Catalysed by isocitrate/methylisocitrate lyase: aceA (KZJ41_20875).
2-Oxoglutarate => Succinyl-CoA. 2-Oxoglutarate + CoA + NAD+ <=> Succinyl-CoA + CO2 + NADH + H+ (R08549, EC 1.2.1.105). Catalysed by dihydrolipoyl dehydrogenase: lpdA; multifunctional 2-oxoglutarate metabolism enzyme: KZJ41_09720.
alpha-D-Glucose 6-phosphate <=> beta-D-Fructose 6-phosphate (R02740, EC 5.3.1.9). Catalysed by glucose-6-phosphate isomerase: pgi.
L-Serine => Ammonia + Pyruvate. L-Serine <=> Pyruvate + Ammonia (R00220, EC 4.3.1.19). Catalysed by threonine dehydratase: ilvA (KZJ41_16290).
Formaldehyde => Formate. 2 Formaldehyde + H2O <=> Formate + Methanol (R00614, EC 1.2.98.1). Catalysed by formaldehyde dismutase / methanol dehydrogenase: mdo (KZJ41_19780).
Formamide => Formate + Ammonia. Formamide + H2O <=> Formate + Ammonia (R00524, EC 3.5.1.49). Catalysed by formamidase: KZJ41_02795.

The pathway described above: Carbon metabolism - Rhodococcus sp. 11-3
KEGG pathway rhou01200
Class: Pathway map

Modules complete in this genome
Serine biosynthesis, glycerate-3P => serine (M00020)
Cysteine biosynthesis, serine => cysteine (M00021)
Citrate cycle, first carbon oxidation, oxaloacetate => 2-oxoglutarate (M00010)
Citrate cycle, second carbon oxidation, 2-oxoglutarate => oxaloacetate (M00011)
Glyoxylate cycle (M00012)
Glycolysis, core module involving three-carbon compounds (M00002)
Pentose phosphate pathway (Pentose phosphate cycle) (M00004)
Pentose phosphate pathway, oxidative phase, glucose-6P => ribulose-5P (M00006)
Glycolysis (Embden-Meyerhof pathway), glucose => pyruvate (M00001)
Pentose phosphate pathway, non-oxidative phase, fructose-6P => ribose-5P (M00007)
Entner-Doudoroff pathway, glucose-6P => glyceraldehyde-3P + pyruvate (M00008)
Glycine cleavage system (M00621)
Phosphate acetyltransferase-acetate kinase pathway, acetyl-CoA => acetate (M00579)
Pyruvate oxidation, pyruvate => acetyl-CoA (M00307)
